One subsystem of P. pastoris model iMT1026 v3 (bcoltman/Kphaffii_NearZero), a genome-scale metabolic model of Komagataella phaffii GS115: 154 reactions and 27 genes.

reaction | equation | compartment | EC | gene rule | PMID
Average fatty acyl-CoA transport into mitochondria | Average acyl-CoA [cytosol] ⇌ Average acyl-CoA [mitochondria] | several | - | - | -
Average fatty acid transport into mitochondria | Average fatty acid [cytosol] ⇌ Average fatty acid [mitochondria] | several | - | - | -
Cardiolipin transport to cytosol for phospholipid composition | Cardiolipin, yeast-specific [mitochondria] ⇌ Cardiolipin, yeast-specific [cytosol] | several | - | - | -
3-Carboxy-4-methyl-2-oxopentanoate transport, diffusion, mitochondrial | 3-Carboxy-4-methyl-2-oxopentanoate [cytosol] ⇌ 3-Carboxy-4-methyl-2-oxopentanoate [mitochondria] | several | - | - | -
4-aminobutanal mitochondrial transport via diffusion | 4-Aminobutanal [cytosol] ⇌ 4-Aminobutanal [mitochondria] | several | - | - | -
4-aminobutanoate mitochondrial transport via diffusion | 4-Aminobutanoate [cytosol] ⇌ 4-Aminobutanoate [mitochondria] | several | - | - | -
4-hydroxy-2-oxoglutarate mitochondrial transport via diffusion | 4-Hydroxy-2-oxoglutarate [cytosol] ⇌ 4-Hydroxy-2-oxoglutarate [mitochondria] | several | - | - | -
trans-4-hydroxy-L-proline mitochondrial transport via diffusion | trans-4-Hydroxy-L-proline [cytosol] ⇌ trans-4-Hydroxy-L-proline [mitochondria] | several | - | - | -
adenine reversible transport, mitochondria | Adenine [cytosol] ⇌ Adenine [mitochondria] | several | - | - | -
arginine mitochondrial transport via proton symport | H+ [cytosol] + L-Arginine [cytosol] → H+ [mitochondria] + L-Arginine [mitochondria] | several | - | - | -
asparagine mitochondrial transport via proton transport | H+ [cytosol] + L-Asparagine [cytosol] → H+ [mitochondria] + L-Asparagine [mitochondria] | several | - | - | -
L-asparagine transport, mitochondrial | L-Asparagine [cytosol] ⇌ L-Asparagine [mitochondria] | several | - | PAS_chr3_0434 | -
L-erythro-4-hydroxyglutamate mitochondrial transport via diffusion | L-erythro-4-Hydroxyglutamate [cytosol] ⇌ L-erythro-4-Hydroxyglutamate [mitochondria] | several | - | - | -
D-erythrose 4-phosphate mtiochondrial transport via diffusion | D-Erythrose 4-phosphate [cytosol] ⇌ D-Erythrose 4-phosphate [mitochondria] | several | - | - | -
Formate transport, nuclear | Formate [mitochondria] → Formate [cytosol] | several | - | - | -
guanosine facilated transport in mitochondria | H+ [cytosol] + Guanosine [cytosol] → H+ [mitochondria] + Guanosine [mitochondria] | several | - | - | -
guanine mitochondrial transport via diffusion | Guanine [cytosol] ⇌ Guanine [mitochondria] | several | - | - | -
indole-3-acetate mitochondrial transport via diffusion | Indole-3-acetate [cytosol] ⇌ Indole-3-acetate [mitochondria] | several | - | - | -
L-lactate transport, mitochondrial | H+ [cytosol] + L-Lactate [cytosol] → H+ [mitochondria] + L-Lactate [mitochondria] | several | - | - | -
Lysine mitochondrial transport via proton symport | H+ [cytosol] + L-Lysine [cytosol] → H+ [mitochondria] + L-Lysine [mitochondria] | several | - | - | -
histidine mitochondrial transport via proton symport | H+ [cytosol] + L-Histidine [cytosol] → H+ [mitochondria] + L-Histidine [mitochondria] | several | - | - | -
NMN mitochondrial transport via proton symport | H+ [cytosol] + Nicotinamide D-ribonucleotide [cytosol] → H+ [mitochondria] + Nicotinamide D-ribonucleotide [mitochondria] | several | - | - | -
panthetheine 4'-phosphate reversible mitochondrial transport | Pantetheine 4'-phosphate [cytosol] ⇌ Pantetheine 4'-phosphate [mitochondria] | several | - | - | -
Adenosine 3',5'-bisphosphate mitochondrial transport | Adenosine 3',5'-bisphosphate [cytosol] ⇌ Adenosine 3',5'-bisphosphate [mitochondria] | several | - | - | -
Phenylalanine mitochondrial transport via proton symport | H+ [cytosol] + L-Phenylalanine [cytosol] → H+ [mitochondria] + L-Phenylalanine [mitochondria] | several | - | - | -
PRPP reversible transport, mitochondrial | 5-Phospho-alpha-D-ribose 1-diphosphate [cytosol] ⇌ 5-Phospho-alpha-D-ribose 1-diphosphate [mitochondria] | several | - | - | -
Quinolinate reversible mitochondrial transport | Quinolinate [cytosol] ⇌ Quinolinate [mitochondria] | several | - | - | -
Riboflavin reversible mitochondrial transport | Riboflavin [cytosol] → Riboflavin [mitochondria] | several | - | - | -
tryptophan mitochondrial transport via proton symport | H+ [cytosol] + L-Tryptophan [cytosol] → H+ [mitochondria] + L-Tryptophan [mitochondria] | several | - | - | -
Farnesyl diphosphate transport into mitochondria | Farnesyl diphosphate [cytosol] ⇌ Farnesyl diphosphate [mitochondria] | several | - | - | -
2-Dehydro-3-deoxy-D-arabino-heptonate7-phohsphate mitochondrial transport via diffusion | 2-Dehydro-3-deoxy-D-arabino-heptonate 7-phosphate [cytosol] ⇌ 2-Dehydro-3-deoxy-D-arabino-heptonate 7-phosphate [mitochondria] | several | - | - | -
2-oxoadipate transport out of mitochondria via diffusion | 2-Oxoadipate [mitochondria] → 2-Oxoadipate [cytosol] | several | - | - | -
2-oxoadipate shuttle (cytosol/mitochondria) | 2-Oxoglutarate [cytosol] + 2-Oxoadipate [mitochondria] ⇌ 2-Oxoglutarate [mitochondria] + 2-Oxoadipate [cytosol] | several | - | PAS_chr3_0040 | -
2-oxodicarboylate transporter, mitochondrial | 2-Oxoglutarate [mitochondria] + Oxaloglutarate [cytosol] ⇌ 2-Oxoglutarate [cytosol] + Oxaloglutarate [mitochondria] | several | - | PAS_chr3_0040 | -
alpha-ketoglutarate/malate transporter | L-Malate [cytosol] + 2-Oxoglutarate [mitochondria] → 2-Oxoglutarate [cytosol] + L-Malate [mitochondria] | several | - | PAS_chr3_0040 | -
malate/succinate mitochondrial shuttle | L-Malate [cytosol] + Succinate [mitochondria] ⇌ L-Malate [mitochondria] + Succinate [cytosol] | several | - | PAS_chr1-1_0401 or PAS_chr4_0877 | -
citrate transport, mitochondrial | L-Malate [mitochondria] + Citrate [cytosol] ⇌ L-Malate [cytosol] + Citrate [mitochondria] | several | - | PAS_chr3_0177 or PAS_chr1-4_0420 or PAS_chr3_0769 | -
citrate transport, mitochondrial | Citrate [cytosol] + Phosphoenolpyruvate [mitochondria] ⇌ Phosphoenolpyruvate [cytosol] + Citrate [mitochondria] | several | - | PAS_chr3_0177 | -
citrate transport, mitochondrial | Isocitrate [mitochondria] + Citrate [cytosol] ⇌ Isocitrate [cytosol] + Citrate [mitochondria] | several | - | PAS_chr3_0177 or PAS_chr3_0769 | -
malate transport, mitochondrial | Phosphate [mitochondria] + L-Malate [cytosol] → Phosphate [cytosol] + L-Malate [mitochondria] | several | - | PAS_chr1-1_0402 or PAS_chr4_0877 | -
succinate transport, mitochondrial | Phosphate [mitochondria] + Succinate [cytosol] → Phosphate [cytosol] + Succinate [mitochondria] | several | - | PAS_chr4_0877 | -
succinate-fumarate transport, mitochondrial | Fumarate [mitochondria] + Succinate [cytosol] → Succinate [mitochondria] + Fumarate [cytosol] | several | - | PAS_chr4_0877 or PAS_chr4_0688 or PAS_chr2-1_0166 | -
fumarate reductase, cytosolic/mitochondrial | FADH2 [mitochondria] + Fumarate [cytosol] → FAD [mitochondria] + Succinate [cytosol] | several | 1.3.99.1 | PAS_chr3_0225 | -
3-(4-hydroxyphenyl)pyruvate mitochondrial transport via proton symport | H+ [cytosol] + 3-(4-Hydroxyphenyl)pyruvate [cytosol] → H+ [mitochondria] + 3-(4-Hydroxyphenyl)pyruvate [mitochondria] | several | - | - | -
3-Octaprenyl-4-hydroxybenzoate mitochondrial transport | 3-Hexaprenyl-4-hydroxybenzoate [cytosol] ⇌ 3-Hexaprenyl-4-hydroxybenzoate [mitochondria] | several | - | - | -
4-Aminobenzoate mitochondrial transport via diffusion | 4-Aminobenzoate [cytosol] ⇌ 4-Aminobenzoate [mitochondria] | several | - | - | -
O-acetylcarnintine transport into mitochondria via diffusion | O-Acetylcarnitine [cytosol] → O-Acetylcarnitine [mitochondria] | several | - | - | -
ADP/ATP transporter, mitochondrial | ADP [cytosol] + ATP [mitochondria] → ATP [cytosol] + ADP [mitochondria] | several | - | PAS_chr4_0210 | -
L-carnitine transport out of mitochondria via diffusion | Carnitine [mitochondria] → Carnitine [cytosol] | several | - | - | -
dhnpt mitochondrial transport | Dihydroneopterin [cytosol] ⇌ Dihydroneopterin [mitochondria] | several | 5.1.99. | - | -
Dihydropteroate mitochondrial transport via diffusion | Dihydropteroate [cytosol] ⇌ Dihydropteroate [mitochondria] | several | - | - | -
D-lactate transport, mitochondrial | H+ [cytosol] + D-Lactate [cytosol] → H+ [mitochondria] + D-Lactate [mitochondria] | several | - | - | -
D-lactate/pyruvate antiport, mitochondrial | Pyruvate [mitochondria] + D-Lactate [cytosol] ⇌ Pyruvate [cytosol] + D-Lactate [mitochondria] | several | - | - | -
pyruvate mitochondrial transport via proton symport | H+ [cytosol] + Pyruvate [cytosol] → H+ [mitochondria] + Pyruvate [mitochondria] | several | - | - | -
glycoaldehyde mitochondrial transport | Glycolaldehyde [cytosol] ⇌ Glycolaldehyde [mitochondria] | several | - | - | -
indole-3-acetaldehyde mitochondrial transport via diffusion | Indole-3-acetaldehyde [cytosol] ⇌ Indole-3-acetaldehyde [mitochondria] | several | - | - | -
pantothenate mitochondrial transport | (R)-Pantoate [cytosol] ⇌ (R)-Pantoate [mitochondria] | several | - | - | -
phosphatidate reversible transport, mitochondrial, yeast-specific | Phosphatidate, yeast-specific [cytosol] ⇌ Phosphatidate, yeast-specific [mitochondria] | several | - | - | -
phosphate transporter, mitochondrial | H+ [cytosol] + Phosphate [cytosol] ⇌ H+ [mitochondria] + Phosphate [mitochondria] | several | - | PAS_chr1-4_0615 | -
2-Methylbutanal transport (mitochondrial) | 2-Methylbutanal [cytosol] ⇌ 2-Methylbutanal [mitochondria] | several | - | - | -
2-methyl-1-butanol transport (mitochondrial) | 2-methyl-1-butanol [cytosol] ⇌ 2-methyl-1-butanol [mitochondria] | several | - | - | -
2-methylpropanal transport (mitochondrial) | 2-methylpropanal [cytosol] ⇌ 2-methylpropanal [mitochondria] | several | - | - | -
3-Hexaprenyl-4,5-dihydroxybenzoate transport, mitochondrial | 3-Hexaprenyl-4,5-dihydroxybenzoate [cytosol] ⇌ 3-Hexaprenyl-4,5-dihydroxybenzoate [mitochondria] | several | - | - | -
3-methylbutanal transport (mitochondrial) | 3-Methylbutanal [cytosol] ⇌ 3-Methylbutanal [mitochondria] | several | - | - | -
CTP/CMP antiport | 2 H+ [cytosol] + CTP [cytosol] + CMP [mitochondria] → 2 H+ [mitochondria] + CMP [cytosol] + CTP [mitochondria] | several | - | PAS_chr1-4_0423 | -
isoamyl alcohol transport (mitochondrial) | Isoamyl alcohol [cytosol] ⇌ Isoamyl alcohol [mitochondria] | several | - | - | -
isobutyl alcohol transport (mitochondrial) | Isobutyl alcohol [cytosol] ⇌ Isobutyl alcohol [mitochondria] | several | - | - | -
Tryptophol transport (mitochondrial) | Indole-3-ethanol [cytosol] ⇌ Indole-3-ethanol [mitochondria] | several | - | - | -
Isopentenyl diphosphate transport, mitochondrial | Isopentenyl diphosphate [cytosol] ⇌ Isopentenyl diphosphate [mitochondria] | several | - | - | -
Phenylacetaldehyde transport (mitochondrial) | Phenylacetaldehyde [cytosol] ⇌ Phenylacetaldehyde [mitochondria] | several | - | - | -
all-trans-Pentaprenyl diphosphate transport, mitochondrial | All trans Pentaprenyl diphosphate [cytosol] ⇌ All trans Pentaprenyl diphosphate [mitochondria] | several | - | - | -
Glutamate transport (uniporter), mitochondrial | L-Glutamate [cytosol] → L-Glutamate [mitochondria] | several | - | PAS_chr3_0434 | -
Thiamine diphosphate transport, mitochondria | Thiamine diphosphate [cytosol] → Thiamine diphosphate [mitochondria] | several | - | PAS_chr3_0756 | -
10-Formyltetrahydrofolate mitochondrial transport via diffusion | 10-Formyltetrahydrofolate [cytosol] ⇌ 10-Formyltetrahydrofolate [mitochondria] | several | - | - | -
5-Methyltetrahydrofolate mitochondrial transport via diffusion | 5-Methyltetrahydrofolate [cytosol] ⇌ 5-Methyltetrahydrofolate [mitochondria] | several | - | - | -
L-glutamine transport via electroneutral transporter | L-Glutamine [cytosol] ⇌ L-Glutamine [mitochondria] | several | - | PAS_chr3_0434 | -
glycine passive transport to mitochondria | Glycine [cytosol] ⇌ Glycine [mitochondria] | several | - | PAS_chr3_0434 | -
Propionate transport, diffusion | Propionate [cytosol] ⇌ Propionate [mitochondria] | several | - | - | -
5,6,7,8-Tetrahydrofolate transport, diffusion, mitochondrial | Tetrahydrofolate [cytosol] ⇌ Tetrahydrofolate [mitochondria] | several | - | - | -
Valine reversible mitochondrial transport | L-Valine [cytosol] → L-Valine [mitochondria] | several | - | PAS_chr3_0434 | -
Glutathione disulfide Mitochondrial permease | Oxidized glutathione [cytosol] ⇌ Oxidized glutathione [mitochondria] | several | - | - | -
h2s transport (diffusion) | Hydrogen sulfide [mitochondria] ⇌ Hydrogen sulfide [cytosol] | several | - | PAS_chr1-1_0081 | -
Nicotinamine Mitochondrial permease | Nicotinamide [cytosol] ⇌ Nicotinamide [mitochondria] | several | - | - | -
O-acetyl-L-homoserine mitochondrial permease | O-Acetyl-L-homoserine [cytosol] ⇌ O-Acetyl-L-homoserine [mitochondria] | several | - | - | -
L-homoserine mitochondrial permease | L-Homoserine [mitochondria] ⇌ L-Homoserine [cytosol] | several | - | - | -
orotate mitochondrial permease | Orotate [cytosol] ⇌ Orotate [mitochondria] | several | - | - | -
L-methionine mitochondrial permease | L-Methionine [mitochondria] → L-Methionine [cytosol] | several | - | PAS_chr3_0434 | -
L-tryptophan transport | L-Tryptophan [cytosol] → L-Tryptophan [mitochondria] | several | - | PAS_chr3_0434 | -
L-tyrosine transport | L-Tyrosine [cytosol] → L-Tyrosine [mitochondria] | several | - | PAS_chr3_0434 | -
L-cysteine mitochondrial permease | L-Cysteine [cytosol] ⇌ L-Cysteine [mitochondria] | several | - | PAS_chr3_0434 | -
sulfur diffusion | Sulfur [cytosol] ⇌ Sulfur [mitochondria] | several | - | - | -
1-Pyrroline-5-carboxylate transport into mitochondria | 1-Pyrroline-5-carboxylate [mitochondria] ⇌ 1-Pyrroline-5-carboxylate [cytosol] | several | - | - | -
4-Methyl-2-oxopentanoate transport into mitochondria | 4-Methyl-2-oxopentanoate [cytosol] ⇌ 4-Methyl-2-oxopentanoate [mitochondria] | several | - | - | -
5,10-methenyltetrahydrofolate mitochondrial permease | 5,10-Methenyltetrahydrofolate [cytosol] → 5,10-Methenyltetrahydrofolate [mitochondria] | several | - | - | - Closed in the default model.
Glutathione transport into mitochondria | Reduced glutathione [mitochondria] ⇌ Reduced glutathione [cytosol] | several | - | - | -
O-acetyl-L-serine mitochondrial permease | O-Acetyl-L-serine [cytosol] ⇌ O-Acetyl-L-serine [mitochondria] | several | - | - | -
N2-acetyl-L-ornithine mitochondrial permease | N-Acetylornithine [cytosol] → N-Acetylornithine [mitochondria] | several | - | - | - Closed in the default model.
acetoacetate mitochondrial membrane diffusion | Acetoacetate [cytosol] ⇌ Acetoacetate [mitochondria] | several | - | - | -
Mitochondrial NAD+ transporter, involved in the transport of NAD+ into the mitochondria | NAD+ [cytosol] ⇌ NAD+ [mitochondria] | several | - | PAS_chr2-1_0419 or PAS_chr3_0099 | -
Fe2 transport into mitochondria via diffusion | Fe2+ [cytosol] ⇌ Fe2+ [mitochondria] | several | - | - | -
dihydroorotate mitochondrial permease | (S)-Dihydroorotate [cytosol] ⇌ (S)-Dihydroorotate [mitochondria] | several | - | - | -
L-threonine mitochondrial permease | L-Threonine [cytosol] → L-Threonine [mitochondria] | several | - | PAS_chr3_0434 | -
Mitochondrial membrane transporter | 2-(alpha-Hydroxyethyl)thiamine diphosphate [cytosol] ⇌ 2-(alpha-Hydroxyethyl)thiamine diphosphate [mitochondria] | several | - | PAS_chr3_0756 | -
(S)-Methylmalonate semialdehyde transport to the mitochondria | (S)-Methylmalonate semialdehyde [cytosol] ⇌ (S)-Methylmalonate semialdehyde [mitochondria] | several | - | - | -
Acetyl-CoA mitochondrial permease | Acetyl-CoA [mitochondria] → Acetyl-CoA [cytosol] | several | - | - | - Closed in the default model.
2-acetolactate mitochondrial permease | (S)-2-Acetolactate [mitochondria] ⇌ (S)-2-Acetolactate [cytosol] | several | - | - | -
carbamoyl phosphate mitochondrial permease | Carbamoyl phosphate [cytosol] ⇌ Carbamoyl phosphate [mitochondria] | several | - | - | -
coproporphyrinogen III mitochondrial permease | Coproporphyrinogen III [cytosol] ⇌ Coproporphyrinogen III [mitochondria] | several | - | - | -
Homocitrate transport into mitochondria | Homocitrate [cytosol] ⇌ Homocitrate [mitochondria] | several | - | - | -
lactaldehyd mitochondrial permease | L-Lactaldehyde [cytosol] ⇌ L-Lactaldehyde [mitochondria] | several | - | - | -
L-kynurenine mitochondrial permease | L-Kynurenine [cytosol] ⇌ L-Kynurenine [mitochondria] | several | - | - | -
L-Serine mitochondrial permease | L-Serine [cytosol] → L-Serine [mitochondria] | several | - | PAS_chr3_0434 | -
trans,trans,cis-Geranylgeranyl diphosphate transport into mitochondria | trasn,trans,cis-Geranylgeranyl diphosphate [cytosol] ⇌ trasn,trans,cis-Geranylgeranyl diphosphate [mitochondria] | several | - | - | -
(R)-2,3-Dihydroxy-3-methylpentanoate mitochondrial transport | (R)-2,3-Dihydroxy-3-methylpentanoate [mitochondria] ⇌ (R)-2,3-Dihydroxy-3-methylpentanoate [cytosol] | several | - | - | -
dihydrofolate reversible mitochondrial transport | 7,8-Dihydrofolate [cytosol] ⇌ 7,8-Dihydrofolate [mitochondria] | several | - | - | -
L-proline transport, mitochondrial | L-Proline [cytosol] ⇌ L-Proline [mitochondria] | several | - | PAS_chr3_0434 | -
all-trans-Hexaprenyl diphosphate Mitochondrial permease | all-trans-Hexaprenyl diphosphate [cytosol] ⇌ all-trans-Hexaprenyl diphosphate [mitochondria] | several | - | - | -
Acyl carrier protein transport, mitochondrial | acyl carrier protein [mitochondria] ⇌ acyl carrier protein [cytosol] | several | - | - | -
2-Dehydropantoate mitochondrial transport | 2-Dehydropantoate [cytosol] ⇌ 2-Dehydropantoate [mitochondria] | several | - | - | -
2-Isopropylmalate transport, diffusion, mitochondrial | 3-Carboxy-3-hydroxy-4-methylpentanoate [cytosol] ⇌ 3-Carboxy-3-hydroxy-4-methylpentanoate [mitochondria] | several | - | - | -
3-methyl-2-oxobutanoate transport, diffusion, mitochondrial | 3-Methyl-2-oxobutanoate [cytosol] ⇌ 3-Methyl-2-oxobutanoate [mitochondria] | several | - | - | -
3-Methyl-2-oxopentanoate transport, diffusion, mitochondrial | (S)-3-Methyl-2-oxopentanoate [cytosol] ⇌ (S)-3-Methyl-2-oxopentanoate [mitochondria] | several | - | - | -
4-Hydroxybenzoate mitochondrial transport | 4-Hydroxybenzoate [cytosol] ⇌ 4-Hydroxybenzoate [mitochondria] | several | - | - | -
5-Aminolevulinate mitochondrial transport | 5-Aminolevulinate [cytosol] ⇌ 5-Aminolevulinate [mitochondria] | several | - | - | -
acetaldehyde mitochondrial diffusion | Acetaldehyde [mitochondria] ⇌ Acetaldehyde [cytosol] | several | - | - | -
acetate transport, mitochondrial | Acetate [cytosol] ⇌ Acetate [mitochondria] | several | - | - | -
S-adenosyl-L-homocysteine reversible transport, mitochondrial | S-Adenosyl-L-homocysteine [cytosol] ⇌ S-Adenosyl-L-homocysteine [mitochondria] | several | - | - | -
S-Adenosyl-L-methionine reversible transport, mitochondrial | S-Adenosyl-L-methionine [cytosol] ⇌ S-Adenosyl-L-methionine [mitochondria] | several | - | PAS_chr3_0036 | -
CO2 transport (diffusion), mitochondrial | CO2 [cytosol] ⇌ CO2 [mitochondria] | several | - | - | -
carnithine-acetylcarnithine carrier, mitochondrial | Carnitine [mitochondria] + O-Acetylcarnitine [cytosol] → O-Acetylcarnitine [mitochondria] + Carnitine [cytosol] | several | - | PAS_chr2-2_0355 | -
dihydroxyacetone phosphate transport, mitochondrial | Dihydroxyacetone phosphate [mitochondria] ⇌ Dihydroxyacetone phosphate [cytosol] | several | - | - | -
ethanol transport to mitochondria (diffusion) | Ethanol [cytosol] ⇌ Ethanol [mitochondria] | several | - | - | -
FAD/FMN antiport | FAD [cytosol] + FMN [mitochondria] → FMN [cytosol] + FAD [mitochondria] | several | - | PAS_chr3_0429 | -
glycerol-3-phosphate shuttle | Glycerol 3-phosphate [cytosol] ⇌ Glycerol 3-phosphate [mitochondria] | several | - | - | -
H2O transport, mitochondrial | H2O [cytosol] ⇌ H2O [mitochondria] | several | - | - | -
Hydroxymethylglutaryl-CoA reversible mitochondrial transport | Hydroxymethylglutaryl-CoA [cytosol] ⇌ Hydroxymethylglutaryl-CoA [mitochondria] | several | - | - | -
NH3 mitochondrial transport | Ammonium [cytosol] ⇌ Ammonium [mitochondria] | several | - | - | -
O2 transport (diffusion) | Oxygen [cytosol] ⇌ Oxygen [mitochondria] | several | - | - | -
oxaloacetate transport, mitochondrial | H+ [cytosol] + Oxaloacetate [cytosol] → H+ [mitochondria] + Oxaloacetate [mitochondria] | several | - | PAS_chr1-1_0081 | -
ornithine mitochondrial transport via proton antiport | H+ [cytosol] + Ornithine [mitochondria] → H+ [mitochondria] + Ornithine [cytosol] | several | - | PAS_chr2-1_0530 or PAS_chr3_0100 | -
protoporphyrinogen IX mitochondrial transport | Protoporphyrinogen IX [cytosol] ⇌ Protoporphyrinogen IX [mitochondria] | several | - | - | -
GTP/GDP translocase, mitochondrial (electroneutral) | H+ [cytosol] + GTP [cytosol] + GDP [mitochondria] → H+ [mitochondria] + GDP [cytosol] + GTP [mitochondria] | several | - | PAS_chr3_0255 | -
2obut transporter (mitochondrial) | 2-Oxobutanoate [cytosol] ⇌ 2-Oxobutanoate [mitochondria] | several | - | - | -
Alanine transport from mitochondia to cytoplasm | L-Alanine [mitochondria] → L-Alanine [cytosol] | several | - | PAS_chr3_0434 | -
2-phenylethanol reversible transport, mitochondrial | 2-Phenylethanol [mitochondria] ⇌ 2-Phenylethanol [cytosol] | several | - | - | -
phosphatidylserine mitochondrial  transport, yeast-specific | phosphatidylserine, yeast-specific [cytosol] ⇌ phosphatidylserine, yeast-specific [mitochondria] | several | - | - | -
CoA transporter (mitochondrial), irreversible | CoA [cytosol] → CoA [mitochondria] | several | - | PAS_chr1-3_0250 | -
phosphatidylethanolamine mitochondrial transport, yeast-specific | phosphatidylethanolamine, yeast-specific [cytosol] ⇌ phosphatidylethanolamine, yeast-specific [mitochondria] | several | - | - | -
UTP/UMP antiport | 2 H+ [cytosol] + UTP [cytosol] + UMP [mitochondria] → 2 H+ [mitochondria] + UMP [cytosol] + UTP [mitochondria] | several | - | PAS_chr1-4_0423 | -
Isoleucine transport from mitochondria to cytosol | L-Isoleucine [mitochondria] → L-Isoleucine [cytosol] | several | - | PAS_chr3_0434 | -
phosphate transport via hydroxide ion symport, mitochondrial | Phosphate [cytosol] + hydroxide ion [mitochondria] ⇌ Phosphate [mitochondria] + hydroxide ion [cytosol] | several | - | PAS_chr4_0488 | -
Phosphatidylglycerol transport to cytosol for phospholipid composition | Phosphatidylglycerol, yeast-specific [mitochondria] ⇌ Phosphatidylglycerol, yeast-specific [cytosol] | several | - | - | -
aspartate mitochondrial transport via proton symport | H+ [cytosol] + L-Aspartate [cytosol] → H+ [mitochondria] + L-Aspartate [mitochondria] | several | - | - | -
Aspartate-glutamate transporter | L-Glutamate [cytosol] + L-Aspartate [mitochondria] → L-Glutamate [mitochondria] + L-Aspartate [cytosol] | several | - | PAS_chr3_0434 or PAS_chr4_0592 | -

Genes: PAS_chr4_0210, PAS_chr3_0177, PAS_chr3_0225, PAS_chr3_0040, PAS_chr1-4_0615, PAS_chr1-4_0423, PAS_chr3_0434, PAS_chr3_0756, PAS_chr1-1_0081, PAS_chr2-1_0419, PAS_chr3_0099, PAS_chr1-1_0401, PAS_chr4_0877, PAS_chr3_0036, PAS_chr1-4_0420, PAS_chr3_0769, PAS_chr2-2_0355, PAS_chr3_0429, PAS_chr1-1_0402, PAS_chr2-1_0530, PAS_chr3_0100, PAS_chr4_0688, PAS_chr2-1_0166, PAS_chr4_0592, PAS_chr3_0255, PAS_chr1-3_0250, PAS_chr4_0488

Subsystem: Transport, Mitochondrial